filtered-Reactions.tbl (DriesClose/Validation-PaRMMoSaHN): anandamide biosynthesis II
Organism: an organism or community that the file does not name
4 reactions and 1 gene.

1. CDP-choline:1,2-diacyl-sn-glycerol cholinephosphotransferase (rxn05971_c0), EC 2.7.8.2, 2.7.8.16
   CDPcholine + 1,2-Diacyl-sn-glycerol => H+ + CMP + Lecithin  (cytosol)
   Genes: KDHFCO_10255

2. CDP-choline:1-alkyl-2-acetylglycerol cholinephosphotransferase (rxn06652_c0), EC 2.7.8.2, 2.7.8.16
   CDPcholine + 1-Alkyl-2-acetyl-sn-glycerol <=> H+ + CMP + 2-Acetyl-1-alkyl-sn-glycero-3-phosphocholine  (cytosol)
   Genes: KDHFCO_10255

3. CMP-N-trimethyl-2-aminoethylphosphonate:1,2-diacylglycerol cholinephosphotransferase (rxn06812_c0), EC 2.7.8.2, 2.7.8.16
   1,2-Diacyl-sn-glycerol + CMP-2-trimethylaminoethylphosphonate <=> H+ + CMP + Diacylglyceryl-2-trimethylaminoethylphosphonate  (cytosol)
   Genes: KDHFCO_10255

4. rxn07266 (rxn07266_c0), EC 2.7.8.2, 2.7.8.16
   CDPcholine + 1-Alkyl-2-acylglycerol <=> H+ + CMP + 1-Radyl-2-acyl-sn-glycero-3-phosphocholine  (cytosol)
   Genes: KDHFCO_10255